One subsystem of 147802.91 (emmamglass/ProbioticsAndWomensHealth), a genome-scale metabolic model of Lactobacillus iners: 8 reactions and 2 genes.
The model file names no subsystems; reactions are grouped by the subsystem or pathway that their identifiers have in BiGG, VMH, KEGG or MetaCyc, so a group may be only a fragment of its pathway.
The model names genes by KEGG entries, such as dex:HWD60_13890. These are probably homologs, not this organism's own genes.

1. Enoyl-Coa Hydratase (C8:0), EC 4.2.1.17, 4.2.1.74
   (S)-Hydroxyoctanoyl-CoA <-> (2E)-Octenoyl-CoA + H2O  (cytosol)
   Genes: dex:HWD60_13890

2. Enoyl-Coa Hydratase (C6:0), EC 4.2.1.-, 4.2.1.17, 4.2.1.74
   (S)-Hydroxyhexanoyl-CoA <-> (2E)-Hexenoyl-CoA + H2O  (cytosol)
   Genes: dex:HWD60_13890

3. Enoyl-Coa Hydratase (C14:0), EC 4.2.1.17, 4.2.1.74
   (S)-3-Hydroxytetradecanoyl-CoA <-> (2E)-Tetradecenoyl-CoA + H2O  (cytosol)
   Genes: dex:HWD60_13890

4. Enoyl-Coa Hydratase (C12:0), EC 4.2.1.17, 4.2.1.74
   (S)-3-Hydroxydodecanoyl-CoA <-> (2E)-Dodecenoyl-CoA + H2O  (cytosol)
   Genes: dex:HWD60_13890

5. Enoyl-Coa Hydratase (C10:0), EC 4.2.1.17, 4.2.1.74
   (S)-Hydroxydecanoyl-CoA <-> (2E)-Decenoyl-CoA + H2O  (cytosol)
   Genes: dex:HWD60_13890

6. (3S)-3-Hydroxyacyl-CoA hydro-lyase, EC 4.2.1.-, 4.2.1.134, 4.2.1.17
   (S)-3-Hydroxyacyl-CoA <-> trans-2-Enoyl-CoA + H2O  (cytosol)
   Genes: dex:HWD60_13890

7. Enoyl-Coa Hydratase (C16:0), EC 4.2.1.17, 4.2.1.74
   (S)-3-Hydroxyhexadecanoyl-CoA <-> (2E)-Hexadecenoyl-CoA + H2O  (cytosol)
   Genes: dex:HWD60_13890

8. Acetyl-Coa C-Acyltransferase, Putative / 3-Ketoacyl-Coa Thiolase, Putative, EC 2.3.1.16, 2.3.1.9
   Acetyl-CoA + Butyryl-CoA <-> 3-Oxohexanoyl-CoA + CoA  (cytosol)
   Genes: lhe:lhv_0661

Subsystem: Fatty acid elongation